Valine, Leucine, and Isoleucine Metabolism in Pseudomonas putida KT2440
Subsystem of Pp12_14_07_ (auz107/DS_Lab), a genome-scale metabolic model of Pseudomonas putida KT2440. It holds 12 reactions and 11 genes.

- 2-Oxobutanoate + H+ + Pyruvate → (S)-2-Aceto-2-hydroxybutanoate + CO2 in the cytoplasm. 2-aceto-2-hydroxybutanoate synthase (EC 2.2.1.6), encoded by PP_4679 and PP_4680.
- (S)-2-Aceto-2-hydroxybutanoate + H+ + Nicotinamide adenine dinucleotide phosphate - reduced ⇌ (R)-2,3-Dihydroxy-3-methylpentanoate + Nicotinamide adenine dinucleotide phosphate in the cytoplasm. ketol-acid reductoisomerase (2-Acetolactate) (EC 1.1.1.86), encoded by PP_4678.
- (R)-2,3-Dihydroxy-3-methylpentanoate → (S)-3-Methyl-2-oxopentanoate + H2O in the cytoplasm. Dihydroxy-acid dehydratase (2,3-dihydroxy-3-methylpentanoate) (EC 4.2.1.9), encoded by PP_5128.
- ATP + L-Isoleucine + tRNA(Ile) → AMP + L-Isoleucyl-tRNA(Ile) + Diphosphate in the cytoplasm. Isoleucyl-tRNA synthetase (EC 6.1.1.5), encoded by PP_0603.
- 3-Carboxy-2-hydroxy-4-methylpentanoate + Nicotinamide adenine dinucleotide ⇌ 3-Carboxy-4-methyl-2-oxopentanoate + H+ + Nicotinamide adenine dinucleotide - reduced in the cytoplasm. 3-isopropylmalate dehydrogenase reversible, encoded by PP_1988.
- 3-Carboxy-4-methyl-2-oxopentanoate + H+ → 4-Methyl-2-oxopentanoate + CO2 in the cytoplasm. 2-Oxo-4-methyl-3-carboxypentanoate decarboxylation (EC 1.1.1.85), no gene assigned.
- 3-Carboxy-2-hydroxy-4-methylpentanoate ⇌ 2-Isopropylmaleate + H2O in the cytoplasm. 3-isopropylmalate dehydratase (EC 4.2.1.33), encoded by PP_1985 and PP_1986.
- 2-Isopropylmaleate + H2O ⇌ 3-Carboxy-3-hydroxy-4-methylpentanoate in the cytoplasm. 2-isopropylmalate hydratase (EC 4.2.1.33), encoded by PP_1985 and PP_1986.
- 3-Methyl-2-oxobutanoate + Acetyl-CoA + H2O → 3-Carboxy-3-hydroxy-4-methylpentanoate + Coenzyme A + H+ in the cytoplasm. 2-isopropylmalate synthase (EC 2.3.3.13), encoded by PP_1025.
- (R)-2,3-Dihydroxy-3-methylbutanoate + Nicotinamide adenine dinucleotide phosphate ⇌ (S)-2-Acetolactate + H+ + Nicotinamide adenine dinucleotide phosphate - reduced in the cytoplasm. ketol-acid reductoisomerase (2,3-dihydroxy-3-methylbutanoate) (EC 1.1.1.383, 1.1.1.86), encoded by PP_4678.
- ATP + L-Leucine + tRNA(Leu) → AMP + L-Leucyl-tRNA(Leu) + Diphosphate in the cytoplasm. Leucyl-tRNA synthetase (EC 6.1.1.4), encoded by PP_4794.
- ATP + tRNA(Val) + L-Valine → AMP + Diphosphate + L-Valyl-tRNA(Val) in the cytoplasm. Valyl-tRNA synthetase (EC 6.1.1.9), encoded by PP_0977.

Genes: PP_4679, PP_4680, PP_5128, PP_0603, PP_1988, PP_1985, PP_1986, PP_1025, PP_4678, PP_4794, PP_0977